AUG15_reduced_model_CF_WT_P4_Bio143 (LewisLabUCSD/iCHO3K): PORPHYRIN METABOLISM
Organism: an organism or community that the file does not name
12 reactions and 13 genes.

reaction | equation | compartment | EC | gene rule | PMID
5AOPtm: 5-Aminolevulinate mitochondrial transport | 5-amino-4-oxopentanoate [cytosol] <=> 5-amino-4-oxopentanoate [mitochondrion] | several | - | Slc25a38 | -
HOXG: Heme oxygenase 1 | 5 H+ + 3 o2 + 3 NADPH + protoheme c34h30fen4o4 => 3 h2o + 3 NADP+ + carbon monoxide + biliverdin cytosol + iron (fe2+) | cytosol | 1.14.99.3 | Hmox1 or Hmox2 | -
BILIRED: Nad(p)h biliverdin reductase | H+ + NADPH + biliverdin cytosol => NADP+ + bilirubin cytosol | cytosol | 1.3.1.24 | Blvrb or Blvra | -
BILIRED2: Nadh biliverdin reductase | H+ + NADH + biliverdin cytosol => NAD+ + bilirubin cytosol | cytosol | 1.3.1.24 | Blvrb or Blvra | -
PPBNGS: porphobilinogen synthase | 2 5-amino-4-oxopentanoate => H+ + 2 h2o + porphobilinogen | cytosol | 4.2.1.24 | Alad | -
HMBS: hydroxymethylbilane synthase | h2o + 4 porphobilinogen => 4 ammonium + hydroxymethylbilane | cytosol | 2.5.1.61, 4.3.1.8 | Hmbs | -
UPP3S: uroporphyrinogen-III synthase | hydroxymethylbilane => h2o + uroporphyrinogen iii | cytosol | 4.2.1.75 | Uros | -
UPPDC1: uroporphyrinogen decarboxylase (uroporphyrinogen III) | 4 H+ + uroporphyrinogen iii => 4 co2 + coproporphyrinogen iii | cytosol | 4.1.1.37 | Urod | -
CPPPGO: coproporphyrinogen oxidase (O2 required) | 2 H+ + o2 + coproporphyrinogen iii => 2 h2o + 2 co2 + protoporphyrinogen ix | cytosol | 1.3.3.3 | Cpox | -
PPPG9tm: protoporphyrinogen IX mitochondrial transport | protoporphyrinogen ix [cytosol] <=> protoporphyrinogen ix [mitochondrion] | several | - | Tmem14c | -
PPPGOm: protoporphyrinogen oxidase, mitochondrial | 3 o2 + 2 protoporphyrinogen ix => 6 h2o + 2 protoporphyrin | mitochondrion | 1.3.3.4 | Ppox | -
FCLTm: Ferrochelatase, mitochondrial | iron (fe2+) + protoporphyrin => 2 H+ + protoheme c34h30fen4o4 | mitochondrion | 4.99.1.1 | Fech | -

Genes: Slc25a38, Blvrb, Blvra, Cpox, Fech, Hmbs, Hmox1, Hmox2, Alad, Tmem14c, Ppox, Uros, Urod